Transport in Gardnerella vaginalis
Subsystem of 2702.107 (emmamglass/bacterialvaginosis_interactions), a genome-scale metabolic model of Gardnerella vaginalis. It holds 66 reactions.
The model file names no subsystems; reactions are grouped by the subsystem or pathway that their identifiers have in BiGG, VMH, KEGG or MetaCyc, so a group may be only a fragment of its pathway.

reaction | equation | compartment | EC | gene rule | PMID
TRANS-RXN0-479.cp | Selenite [extracellular] + H2O [extracellular] + ATP [cytosol] <-> ADP [cytosol] + Phosphate [cytosol] + H+ [cytosol] + Selenite [cytosol] | several | - | - | -
3-Methyl-2-oxopentanoate transport, diffusion, mitochondrial | 3MOP [extracellular] <-> 3MOP [cytosol] | several | - | - | -
3-methyl-2-oxobutanoate transport, diffusion, mitochondrial | 3-Methyl-2-oxobutanoate [extracellular] <-> 3-Methyl-2-oxobutanoate [cytosol] | several | - | - | -
manganese transport in via permease (no H+) | Mn2+ [extracellular] <-> Mn2+ [cytosol] | several | - | - | -
fatty acid peroxisomal transport via ABC system | Tetradecenoyl-CoA [extracellular] + H2O [extracellular] + ATP [cytosol] <-> Tetradecenoyl-CoA [cytosol] + ADP [cytosol] + Phosphate [cytosol] + H+ [cytosol] | several | - | - | -
sulfate transport exchange via proton symport | H+ [extracellular] + Sulfite [extracellular] <-> H+ [cytosol] + Sulfite [cytosol] | several | - | - | -
magnesium (Mg+2) transport in/out via proton antiport (periplasm) | Mg [extracellular] + 2 H+ [extracellular] <-> 2 H+ [cytosol] + Mg [cytosol] | several | - | - | -
Intracellular_FADH2_transport | FADH2 [extracellular] <-> FADH2 [cytosol] | several | - | - | -
calcium (Ca+2) transport out via proton antiport (periplasm) | Ca2+ [extracellular] + H+ [extracellular] <-> Ca2+ [cytosol] + H+ [cytosol] | several | 2.A.19.-.- | - | -
Dicarboxylate/tricarboxylate carrier (oaa:cit) | Citrate [extracellular] + Oxaloacetate [extracellular] <-> Oxaloacetate [cytosol] + Citrate [cytosol] | several | - | - | -
malate/oxaloacetate shuttle | Oxaloacetate [extracellular] + L-Malate [extracellular] <-> Oxaloacetate [cytosol] + L-Malate [cytosol] | several | - | - | -
Light_rxn_1 | 2 NADPH [cytosol] + O2 [cytosol] + 14 H+ [cytosol] -> 2 H2O [extracellular] + 2 NADP [cytosol] + 12 H+ [extracellular] | several | - | - | -
electrogenic potassium:proton antiport | K+ [extracellular] + 2 H+ [extracellular] <-> K+ [cytosol] + 2 H+ [cytosol] | several | - | - | -
Fe (III) Reductase (methylmenaquinone 7: 2H per 2 e-) | 2 fe3 [extracellular] + methymenaquinol 7 [extracellular] <-> 2 Fe2+ [cytosol] + methylmenaquinone 7 [cytosol] + 2 H+ [cytosol] | several | - | - | -
Co(III) Reductase: S. oneidensis | methymenaquinol 7 [extracellular] + 2 Co3+ [extracellular] <-> 2 H+ [cytosol] + 2 Co2+ [cytosol] + methylmenaquinone 7 [cytosol] | several | - | - | -
cobalt (Co+2) transport via diffusion (extracellular to periplasm) | Co2+ [extracellular] <-> Co2+ [cytosol] | several | - | - | -
Tetrathionate Reductase | Tetrathionate [extracellular] + methymenaquinol 7 [extracellular] <-> 2 H2S2O3 [cytosol] + methylmenaquinone 7 [cytosol] | several | - | - | -
Sulfite Reductase (methylmenaquinone) | Sulfite [extracellular] + 3 methymenaquinol 7 [extracellular] <-> 3 H2O [cytosol] + H2S [cytosol] + 3 methylmenaquinone 7 [cytosol] | several | - | - | -
all-trans-Octaprenyl diphosphate | Farnesylfarnesylgeraniol [extracellular] <-> Farnesylfarnesylgeraniol [cytosol] | several | - | - | -
LalaDgluMdapDala (pentapeptide) transport via diffusion (extracellular to periplasm) | L-alanine-D-glutamate-meso-2,6-diaminoheptanedioate-D-alanine [extracellular] <-> L-alanine-D-glutamate-meso-2,6-diaminoheptanedioate-D-alanine [cytosol] | several | - | - | -
Acyl-[acyl-carrier-protein] transporter, mitochondrial | Acetyl-ACP [extracellular] <-> Acetyl-ACP [cytosol] | several | - | - | -
Trans-Rxnavi-26433.Ce.Brachyexp.Cpd0-1133_Cpd0-1133 | Celloheptaose [extracellular] <-> Celloheptaose [cytosol] | several | - | - | -
dAMP transport via diffusion (extracellular to periplasm) | dAMP [extracellular] <-> dAMP [cytosol] | several | - | - | -
L-Prolinylglycine transport via diffusion (extracellular to periplasm) | L-Prolinylglycine [extracellular] <-> L-Prolinylglycine [cytosol] | several | - | - | -
- | Malonyl-CoA [extracellular] <-> Malonyl-CoA [cytosol] | several | - | - | -
Fructoselysine transport via proton symport (periplasm) | fructoselysine [extracellular] + H+ [extracellular] <-> H+ [cytosol] + fructoselysine [cytosol] | several | - | - | -
Chloride/Proton Antiport | 2 Cl- [extracellular] + H+ [extracellular] <-> H+ [cytosol] + 2 Cl- [cytosol] | several | - | - | -
Dipeptide transport (ala-leu) | L-ala-L-leu [extracellular] <-> L-ala-L-leu [cytosol] | several | - | - | -
farnesyl diphosphate transport (mitochondrial) | Farnesyldiphosphate [extracellular] <-> Farnesyldiphosphate [cytosol] | several | - | - | -
glycerophoglycerol transport via diffusion (extracellular to periplasm) | Glycerophosphoglycerol [extracellular] <-> Glycerophosphoglycerol [cytosol] | several | - | - | -
TRANS-RXN0-478.cp | Selenate [extracellular] + H2O [extracellular] + ATP [cytosol] <-> ADP [cytosol] + Phosphate [cytosol] + H+ [cytosol] + Selenate [cytosol] | several | - | - | -
squalene endoplamic reticular transport | Supraene [extracellular] <-> Supraene [cytosol] | several | - | - | -
Dipeptide transport (met-ala) | L-met-L-ala [extracellular] <-> L-met-L-ala [cytosol] | several | - | - | -
Dipeptide transport (ala-gln) | L-ala-L-gln [extracellular] <-> L-ala-L-gln [cytosol] | several | - | - | -
Transport of dethiobiotin, mitochondrial | Dethiobiotin [extracellular] <-> Dethiobiotin [cytosol] | several | - | - | -
sphinganine 1-phosphate endoplasmic reticular transport | Sphinganine 1-phosphate [extracellular] <-> Sphinganine 1-phosphate [cytosol] | several | - | - | -
Thiamine Diphosphate Transport (Plastidial Membrane) | TPP [extracellular] <-> TPP [cytosol] | several | - | - | -
Quinolinate reversible mitochondrial transport | Quinolinate [extracellular] <-> Quinolinate [cytosol] | several | - | - | -
Dipeptide transport (ala-his) | L-ala-L-his [extracellular] <-> L-ala-L-his [cytosol] | several | - | - | -
UDP-N-acetyl-D-glucosamine transport via diffusion (extracellular to periplasm) | UDP-N-acetylglucosamine [extracellular] <-> UDP-N-acetylglucosamine [cytosol] | several | - | - | -
Acyl-[acyl-carrier-protein] transporter | hexadecanoyl-acp [extracellular] <-> hexadecanoyl-acp [cytosol] | several | - | - | -
5-Methyltetrahydrofolate transport via diffusion | 5-Methyltetrahydrofolate [extracellular] <-> 5-Methyltetrahydrofolate [cytosol] | several | - | - | -
catechol transport via diffusion ( periplasm) | Catechol [extracellular] <-> Catechol [cytosol] | several | - | - | -
fatty acid peroxisomal transport | tetracosanoate [extracellular] <-> tetracosanoate [cytosol] | several | - | - | -
TRANS-RXN0-480.cp | Selenocysteine [extracellular] <-> Selenocysteine [cytosol] | several | - | - | -
Trans-Rxnbwi-115486.Ce.Maizeexp.D-Ala-D-Ala_D-Ala-D-Ala | Ala-Ala [extracellular] <-> Ala-Ala [cytosol] | several | - | - | -
Cotransport of L-methionine and H+ | 2 L-Methionine [extracellular] + 2 H+ [extracellular] <-> 2 L-Methionine [cytosol] + 2 H+ [cytosol] | several | - | - | -
sodium independent glutamine/arginine exchange | L-Arginine [extracellular] + L-Glutamine [extracellular] <-> L-Arginine [cytosol] + L-Glutamine [cytosol] | several | - | - | -
Cotransport of L-cysteine and H+ | 2 H+ [extracellular] + 2 L-Cysteine [extracellular] <-> 2 H+ [cytosol] + 2 L-Cysteine [cytosol] | several | - | - | -
Cotransport of L-alanine and H+ | 2 L-Alanine [extracellular] + 2 H+ [extracellular] <-> 2 L-Alanine [cytosol] + 2 H+ [cytosol] | several | - | - | -
tryptophan uptake | L-Tryptophan [extracellular] <-> L-Tryptophan [cytosol] | several | - | - | -
aspartate-glutamate peroxisomal shuttle | L-Glutamate [extracellular] + L-Aspartate [extracellular] <-> L-Glutamate [cytosol] + L-Aspartate [cytosol] | several | - | - | -
- | L-Glutamate [extracellular] + L-Proline [extracellular] <-> L-Glutamate [cytosol] + L-Proline [cytosol] | several | - | - | -
Cotransport of L-leucine and H+ | 2 H+ [extracellular] + 2 L-Leucine [extracellular] <-> 2 H+ [cytosol] + 2 L-Leucine [cytosol] | several | - | - | -
L-Valine Transport In Via Sodium Symport | L-Valine [extracellular] + Na+ [extracellular] <-> L-Valine [cytosol] + Na+ [cytosol] | several | - | - | -
Glucose dehydrogenase (ubiquinone-8 as acceptor) | Ubiquinone-8 [extracellular] + H2O [extracellular] + D-Glucose [extracellular] -> Ubiquinol-8 [cytosol] + H+ [cytosol] + GLCN [cytosol] | several | - | - | -
Cotransport of L-histidine and H+ | 2 H+ [extracellular] + 2 L-Histidine [extracellular] <-> 2 H+ [cytosol] + 2 L-Histidine [cytosol] | several | - | - | -
L-Lysine Transport Out Via Proton Antiport Reversible | L-Lysine [extracellular] + H+ [extracellular] <-> L-Lysine [cytosol] + H+ [cytosol] | several | - | - | -
Trans-Rxnbwi-115637.Ce.Maizeexp.Thr_Thr | H+ [extracellular] + L-Threonine [extracellular] <-> H+ [cytosol] + L-Threonine [cytosol] | several | - | - | -
NADH dehydrogenase (ubiquinone-8 & 3.5 protons) | 10 NADH [cytosol] + 45 H+ [extracellular] + 10 Ubiquinone-8 [extracellular] <-> 10 NAD [cytosol] + 35 H+ [cytosol] + 10 Ubiquinol-8 [cytosol] | several | - | - | -
Cotransport of L-phenylalanine and H+ | 2 L-Phenylalanine [extracellular] + 2 H+ [extracellular] <-> 2 L-Phenylalanine [cytosol] + 2 H+ [cytosol] | several | - | - | -
Nonpolar-Amino-Acid-Transporting Atpase | L-Isoleucine [extracellular] + H2O [extracellular] + ATP [cytosol] -> ADP [cytosol] + Phosphate [cytosol] + H+ [cytosol] + L-Isoleucine [cytosol] | several | 3.6.3.22 | - | -
Trans-Rxnbwi-115637.Ce.Maizeexp.Tyr_Tyr | L-Tyrosine [extracellular] + H+ [extracellular] <-> H+ [cytosol] + L-Tyrosine [cytosol] | several | 2.A.3.1.- | - | -
L-asparagine transport via ABC system (periplasm) | H2O [extracellular] + ATP [cytosol] + L-Asparagine [extracellular] -> ADP [cytosol] + Phosphate [cytosol] + H+ [cytosol] + L-Asparagine [cytosol] | several | 3.6.3.21 | - | -
Cotransport of L-serine and H+ | 2 L-Serine [extracellular] + 2 H+ [extracellular] <-> 2 L-Serine [cytosol] + 2 H+ [cytosol] | several | - | - | -
Cotransport of L-glycine and H+ | 2 Glycine [extracellular] + 2 H+ [extracellular] <-> 2 Glycine [cytosol] + 2 H+ [cytosol] | several | - | - | -